Folate Metabolism in Mus musculus
Subsystem of iMM1415 (opencobra/m_model_collection), a genome-scale metabolic model of Mus musculus. It holds 31 reactions and 21 genes.
The model file names no subsystems; reactions are grouped by the subsystem or pathway that their identifiers have in BiGG, VMH, KEGG or MetaCyc, so a group may be only a fragment of its pathway.

reaction | equation | compartment | EC | gene rule | PMID
Folate reductase | NADPH + Folate -> NADP+ + 7,8-Dihydrofolate | cytosol | 1.5.1.3 | Dhfr | -
Folylpolyglutamate synthetase (DHF) | 4 L-Glutamate + 4 ATP C10H12N5O13P3 + 7,8-Dihydrofolate -> 4 Phosphate + 4 H+ + 4 ADP C10H12N5O10P2 + Pentaglutamyl folate (DHF) | cytosol | - | Fpgs | -
Folylpolyglutamate  synthetase (DHF) | L-Glutamate + Pentaglutamyl folate (DHF) + ATP C10H12N5O13P3 -> Phosphate + H+ + ADP C10H12N5O10P2 + Haxglutamyl folate (DHF) | cytosol | - | Fpgs | -
Folylpolyglutamate synthetase (DHF) | L-Glutamate + ATP C10H12N5O13P3 + Haxglutamyl folate (DHF) -> Phosphate + H+ + ADP C10H12N5O10P2 + Heptaglutamyl folate (DHF) | cytosol | - | Fpgs | -
Folylpolyglutamate synthetase (DHF), mitochondrial | 7,8-Dihydrofolate + 4 ATP C10H12N5O13P3 + 4 L-Glutamate -> 4 ADP C10H12N5O10P2 + 4 H+ + Pentaglutamyl folate (DHF) + 4 Phosphate | mitochondria | - | Fpgs | -
Folylpolyglutamate  synthetase (DHF), mitochondrial | ATP C10H12N5O13P3 + Pentaglutamyl folate (DHF) + L-Glutamate -> Haxglutamyl folate (DHF) + ADP C10H12N5O10P2 + H+ + Phosphate | mitochondria | - | Fpgs | -
Folylpolyglutamate synthetase (DHF), mitochondrial | Haxglutamyl folate (DHF) + ATP C10H12N5O13P3 + L-Glutamate -> ADP C10H12N5O10P2 + Heptaglutamyl folate (DHF) + H+ + Phosphate | mitochondria | - | Fpgs | -
Folylpolyglutamate synthetase, mitochondrial | 5,6,7,8-Tetrahydrofolate + 4 ATP C10H12N5O13P3 + 4 L-Glutamate -> 4 H+ + 4 ADP C10H12N5O10P2 + Pentaglutamyl folate (THF) + 4 Phosphate | mitochondria | - | Fpgs | -
Folylpolyglutamate synthetase, mitochondrial | ATP C10H12N5O13P3 + Pentaglutamyl folate (THF) + L-Glutamate -> Hexaglutamyl folate (THF) + ADP C10H12N5O10P2 + H+ + Phosphate | mitochondria | - | Fpgs | -
Folylpolyglutamate synthetase, mitochondrial | Hexaglutamyl folate (THF) + ATP C10H12N5O13P3 + L-Glutamate -> ADP C10H12N5O10P2 + Heptaglutamyl folate (THF) + H+ + Phosphate | mitochondria | - | Fpgs | -
Formimidoyltransferase cyclodeaminase reversible | 2 H+ + 5-Formiminotetrahydrofolate -> 5,10-Methenyltetrahydrofolate + Ammonium | cytosol | 4.3.1.4 | Ftcd or Ftcd | -
Methenyltetrahydrofolate cyclohydrolase | H2O + 5,10-Methenyltetrahydrofolate <-> H+ + 10-Formyltetrahydrofolate | cytosol | 1.5.1.15, 3.5.4.9 | Mthfd1 or 285216 or 80068 | -
Folylpolyglutamate synthetase (10fthf) | 4 L-Glutamate + 4 ATP C10H12N5O13P3 + 10-Formyltetrahydrofolate -> 4 Phosphate + 10-formyltetrahydrofolate-[Glu](5) + 4 H+ + 4 ADP C10H12N5O10P2 | cytosol | - | Fpgs | -
Folylpolyglutamate synthetase (10fthf) | L-Glutamate + 10-formyltetrahydrofolate-[Glu](5) + ATP C10H12N5O13P3 -> 10-formyltetrahydrofolate-[Glu](6) + Phosphate + H+ + ADP C10H12N5O10P2 | cytosol | - | Fpgs | -
Folylpolyglutamate synthetase (10fthf) | L-Glutamate + 10-formyltetrahydrofolate-[Glu](6) + ATP C10H12N5O13P3 -> 10-formyltetrahydrofolate-[Glu](7) + Phosphate + H+ + ADP C10H12N5O10P2 | cytosol | - | Fpgs | -
10-formyltetrahydrofolate:NADP+ oxidoreductase | H2O + NADP+ + 10-Formyltetrahydrofolate -> CO2 + NADPH + H+ + 5,6,7,8-Tetrahydrofolate | cytosol | 1.5.1.6 | Aldh1l1 | -
Folylpolyglutamate synthetase | 4 L-Glutamate + 4 ATP C10H12N5O13P3 + 5,6,7,8-Tetrahydrofolate -> 4 Phosphate + 4 H+ + 4 ADP C10H12N5O10P2 + Pentaglutamyl folate (THF) | cytosol | - | Fpgs | -
Folylpolyglutamate synthetase | L-Glutamate + Pentaglutamyl folate (THF) + ATP C10H12N5O13P3 -> Phosphate + H+ + ADP C10H12N5O10P2 + Hexaglutamyl folate (THF) | cytosol | - | Fpgs | -
Folylpolyglutamate synthetase | L-Glutamate + ATP C10H12N5O13P3 + Hexaglutamyl folate (THF) -> Phosphate + H+ + ADP C10H12N5O10P2 + Heptaglutamyl folate (THF) | cytosol | - | Fpgs | -
FTHFL | Formate + ATP C10H12N5O13P3 + 5,6,7,8-Tetrahydrofolate -> Phosphate + ADP C10H12N5O10P2 + 10-Formyltetrahydrofolate | cytosol | - | Mthfd1 or 286297 | -
Methylenetetrahydrofolate dehydrogenase (NADP) | 5,10-Methylenetetrahydrofolate + NADP+ <-> NADPH + 5,10-Methenyltetrahydrofolate | cytosol | 1.5.1.5 | Mthfd1 | -
MTHFD2 | 5,10-Methylenetetrahydrofolate + NAD+ <-> 5,10-Methenyltetrahydrofolate + NADH | cytosol | 1.5.1.15 | 285216 or 80068 | -
5 formethyltetrahydrofolate cyclo ligase | ATP C10H12N5O13P3 + 5-Formyltetrahydrofolate -> Phosphate + 5,10-Methenyltetrahydrofolate + ADP C10H12N5O10P2 | cytosol | 6.3.3.2 | Mthfs | -
Glycolaldehyde dehydrogenase | H2O + Glycolaldehyde + NAD+ -> Glycolate C2H3O3 + 2 H+ + NADH | cytosol | 1.2.1.21 | Aldh3a1 or Aldh9a1 or Aldh1a2 or Aldh3a2 or 222 or Aldh1a2 or Aldh3b1 or Aldh1a1 or Aldh1a2 or Aldh7a1 or Aldh1a3 | -
Methylenetetrahydrofolate dehydrogenase (NAD), mitochondrial | NAD+ + 5,10-Methylenetetrahydrofolate <-> NADH + 5,10-Methenyltetrahydrofolate | mitochondria | 1.5.1.15 | Mthfd2 | -
Methenyltetrahydrifikate cyclohydrolase  mitochondrial | 5,10-Methenyltetrahydrofolate + H2O <-> 10-Formyltetrahydrofolate + H+ | mitochondria | 1.5.1.15, 3.5.4.9 | Mthfd1l or Mthfd2 | -
Folylpolyglutamate synthetase (10fthf), mitochondrial | 10-Formyltetrahydrofolate + 4 ATP C10H12N5O13P3 + 4 L-Glutamate -> 4 ADP C10H12N5O10P2 + 10-formyltetrahydrofolate-[Glu](5) + 4 H+ + 4 Phosphate | mitochondria | - | Fpgs | -
Folylpolyglutamate synthetase (10fthf), mitochondrial | ATP C10H12N5O13P3 + 10-formyltetrahydrofolate-[Glu](5) + L-Glutamate -> ADP C10H12N5O10P2 + H+ + 10-formyltetrahydrofolate-[Glu](6) + Phosphate | mitochondria | - | Fpgs | -
Folylpolyglutamate synthetase (10fthf), mitochondrial | ATP C10H12N5O13P3 + 10-formyltetrahydrofolate-[Glu](6) + L-Glutamate -> ADP C10H12N5O10P2 + H+ + 10-formyltetrahydrofolate-[Glu](7) + Phosphate | mitochondria | - | Fpgs | -
Methylenetetrahydrofolate dehydrogenase  NADP   mitochondrial | NADP+ + 5,10-Methylenetetrahydrofolate <-> NADPH + 5,10-Methenyltetrahydrofolate | mitochondria | 1.5.1.5 | Mthfd1l or Mthfd2 | -
5 10 methylenetetrahydrofolatereductase  NADPH | 5,10-Methylenetetrahydrofolate + NADPH + 2 H+ -> 5-Methyltetrahydrofolate + NADP+ | cytosol | 1.5.1.20 | Mthfr | -